One subsystem of YL31 (AGStecher/OMM12-Resource), a genome-scale metabolic model of Flavonifractor plautii: 16 reactions and 9 genes.

reaction | equation | compartment | EC | gene rule | PMID
ATP:acetate phosphotransferase | ATP + Acetate <-> ADP + Acetylphosphate | cytosol | 2.7.2.1 | QQR06949_1 | -
acetyl-CoA:phosphate acetyltransferase | Phosphate + Acetyl-CoA <-> CoA + Acetylphosphate | cytosol | 2.3.1.8 | QQR07631_1 | -
(S)-Lactate:NAD+ oxidoreductase | NAD + L-Lactate <-> H+ + Pyruvate + NADH | cytosol | 1.1.1.27 | QQR05536_1 | -
Acetyl-CoA:formate C-acetyltransferase | Pyruvate + CoA -> Acetyl-CoA + Formate | cytosol | 2.3.1.54 | QQR07503_1 | -
Pyruvate:carbon-dioxide ligase (ADP-forming) | Pyruvate + ATP + H2CO3 -> Phosphate + H+ + ADP + Oxaloacetate | cytosol | 6.4.1.1 | QQR06753_1 | -
(R)-Methylmalonyl-CoA CoA-carbonylmutase | L-methylmalonyl-CoA <-> Succinyl-CoA | cytosol | 5.4.99.2 | - | -
(S)-malate hydro-lyase (fumarate-forming) | L-Malate <-> H2O + Fumarate | cytosol | 4.2.1.2 | QQR04699_1 or QQR07463_1 or QQR07523_1 | -
fumarate reductase | Fumarate + Menaquinol 8 -> Succinate + Menaquinone 8 | cytosol | 1.3.5.1 | QQR05997_1 | -
fumarate reductase complex (i.e. FRD, involved in anaerobic respiration, repressed in aerobic respiration) | Succinate + Ubiquinone-8 -> Fumarate + Ubiquinol-8 | cytosol | 1.3.5.1 | - | -
fumarate reductase | Fumarate + 2-Demethylmenaquinol 8 -> Succinate + 2-Demethylmenaquinone 8 | cytosol | 1.3.5.1 | QQR05997_1 | -
Succinic dehydrogenase | Succinate + Ubiquinone-6 -> Fumarate + Ubiquinol-6 | cytosol | 1.3.5.1 | - | -
succinate dehydrogenase (menaquinol 7:0 proton) | Fumarate [cytosol] + mql7 [extracellular space] <-> Succinate [cytosol] + Menaquinone 7 [extracellular space] | several | 1.3.5.1 | QQR05997_1 | -
succinate dehydrogenase (methylmenaquinol 7: 0proton) | Fumarate [cytosol] + methymenaquinol 7 [extracellular space] -> Succinate [cytosol] + methylmenaquinone 7 [extracellular space] | several | 1.3.5.1 | QQR05997_1 | -
Methylmalonyl-CoA epimerase | L-methylmalonyl-CoA <-> D-methylmalonyl-CoA | cytosol | 5.1.99.1 | - | -
3-Mercaptolactate:NAD+ oxidoreductase | NAD + 3-Mercaptolactate <-> H+ + NADH + Mercaptopyruvate | cytosol | 1.1.1.27 | QQR05536_1 | -
propanoyl-CoA:formate C-propanoyltransferase | CoA + 2-Oxobutyrate -> Formate + Propionyl-CoA | cytosol | 2.3.1.54 | QQR07503_1 | -

Subsystem: (S)-lactate fermentation to propanoate, acetate and hydrogen